One subsystem of m9-EX_rib__D_e:8.33-EX_cytd_e:15.0Context_Model (extrevaro/e-merlin), a genome-scale metabolic model of Escherichia coli str. K-12 substr. MG1655: 139 reactions and 129 genes.
The model file names no subsystems; reactions are grouped by the subsystem or pathway that their identifiers have in BiGG, VMH, KEGG or MetaCyc, so a group may be only a fragment of its pathway.

- Chorismate + L-Glutamine -> 4-amino-4-deoxychorismate + L-Glutamate in the cytosol. 4-amino-4-deoxychorismate synthase (EC 2.6.1.85), encoded by pabB [b1812] and pabA [b3360].
- 4-amino-4-deoxychorismate -> 4-Aminobenzoate + H+ + Pyruvate in the cytosol. 4-aminobenzoate synthase (EC 4.1.3.38), encoded by pabC [b1096].
- 6-hydroxymethyl-dihydropterin pyrophosphate + 4-Aminobenzoate -> Dihydropteroate + Diphosphate in the cytosol. Dihydropteroate synthase (EC 2.5.1.15), encoded by folP [b3177].
- ATP C10H12N5O13P3 + Dihydropteroate + L-Glutamate -> ADP C10H12N5O10P2 + 7,8-Dihydrofolate + H+ + Phosphate in the cytosol. Dihydrofolate synthase (EC 6.3.2.12, 6.3.2.17), encoded by folC [b2315].
- 7,8-Dihydrofolate + H+ + NADPH <-> NADP+ + 5,6,7,8-Tetrahydrofolate in the cytosol. Dihydrofolate reductase (EC 1.5.1.3), encoded by folA [b0048] or folM [b1606].
- Glyceraldehyde 3-phosphate + H+ + Pyruvate -> CO2 + 1-deoxy-D-xylulose 5-phosphate in the cytosol. 1-deoxy-D-xylulose 5-phosphate synthase (EC 2.2.1.7), encoded by dxs [b0420].
- 1-deoxy-D-xylulose 5-phosphate + H+ + NADPH -> 2-C-methyl-D-erythritol 4-phosphate + NADP+ in the cytosol. 1-deoxy-D-xylulose reductoisomerase (EC 1.1.1.267), encoded by dxr [b0173].
- 2-C-methyl-D-erythritol 4-phosphate + CTP C9H12N3O14P3 + H+ -> 4-(cytidine 5'-diphospho)-2-C-methyl-D-erythritol + Diphosphate in the cytosol. 2-C-methyl-D-erythritol 4-phosphate cytidylyltransferase (EC 2.7.7.60), encoded by ispD [b2747].
- 4-(cytidine 5'-diphospho)-2-C-methyl-D-erythritol + ATP C10H12N5O13P3 -> ADP C10H12N5O10P2 + 2-phospho-4-(cytidine 5'-diphospho)-2-C-methyl-D-erythritol + H+ in the cytosol. 4-(cytidine 5'-diphospho)-2-C-methyl-D-erythritol kinase (EC 2.7.1.148), encoded by ispE [b1208].
- 2-phospho-4-(cytidine 5'-diphospho)-2-C-methyl-D-erythritol -> 2-C-methyl-D-erythritol 2,4-cyclodiphosphate + CMP C9H12N3O8P in the cytosol. 2-C-methyl-D-erythritol 2,4-cyclodiphosphate synthase (EC 4.6.1.12), encoded by ispF [b2746].
- 2-C-methyl-D-erythritol 2,4-cyclodiphosphate + 2 Flavodoxin reduced + H+ -> 2 Flavodoxin semi oxidized + 1-hydroxy-2-methyl-2-(E)-butenyl 4-diphosphate + H2O in the cytosol. 2C-methyl-D-erythritol 2,4 cyclodiphosphate dehydratase, encoded by (fldA [b0684] and ispG [b2515]) or (ispG [b2515] and fldB [b2895]).
- H+ + 1-hydroxy-2-methyl-2-(E)-butenyl 4-diphosphate + NADH -> Dimethylallyl diphosphate + H2O + NAD+ in the cytosol. 1-hydroxy-2-methyl-2-(E)-butenyl 4-diphosphate reductase (dmpp) (EC 1.17.1.2), encoded by ispH [b0029].
- Dimethylallyl diphosphate + Isopentenyl diphosphate -> Geranyl diphosphate + Diphosphate in the cytosol. Dimethylallyltranstransferase (EC 2.5.1.1), encoded by ispA [b0421].
- Geranyl diphosphate + Isopentenyl diphosphate -> Farnesyl diphosphate + Diphosphate in the cytosol. Geranyltranstransferase (EC 2.5.1.10), encoded by ispA [b0421].
- Farnesyl diphosphate + H2O + Protoheme C34H30FeN4O4 -> Heme O C49H56FeN4O5 + Diphosphate in the cytosol. Heme O synthase (EC 2.5.1.-), encoded by cyoE [b0428].
- Farnesyl diphosphate + 5 Isopentenyl diphosphate -> All-trans-Octaprenyl diphosphate + 5 Diphosphate in the cytosol. Octaprenyl pyrophosphate synthase (EC 2.5.1.90), encoded by ispB [b3187].
- 1,4-Dihydroxy-2-naphthoate + All-trans-Octaprenyl diphosphate + H+ -> 2-Demethylmenaquinol 8 + CO2 + Diphosphate in the cytosol. 1,4-dihydroxy-2-naphthoate octaprenyltransferase (EC 2.5.1.74), encoded by menA [b3930].
- 2-Demethylmenaquinol 8 + S-Adenosyl-L-methionine -> S-Adenosyl-L-homocysteine + H+ + Menaquinol 8 in the cytosol. S-adenosylmethione:2-demthylmenaquinole methyltransferase (menaquinone 8) (EC 2.1.1.163), encoded by ubiE [b3833].
- 4-Hydroxybenzoate + All-trans-Octaprenyl diphosphate -> 3-Octaprenyl-4-hydroxybenzoate + Diphosphate in the cytosol. Hydroxybenzoate octaprenyltransferase (EC 2.5.1.39), encoded by ubiA [b4040].
- 3-Octaprenyl-4-hydroxybenzoate + H+ -> 2-Octaprenylphenol + CO2 in the cytosol. Octaprenyl-hydroxybenzoate decarboxylase (EC 4.1.1.98), encoded by ubiX [b2311] and ubiD [b3843].
- 2-Octaprenylphenol + 2 ATP C10H12N5O13P3 + 3 H2O + NAD+ -> 2 ADP C10H12N5O10P2 + 2-Octaprenyl-6-hydroxyphenol + 3 H+ + NADH + 2 Phosphate in the cytosol. 2-Octaprenylphenol hydroxylase (anaerobic), no gene assigned.
- 2-Octaprenyl-6-hydroxyphenol + S-Adenosyl-L-methionine -> S-Adenosyl-L-homocysteine + 2-Octaprenyl-6-methoxyphenol + H+ in the cytosol. 2-octaprenyl-6-hydroxyphenol methylase (EC 2.1.1.222), encoded by ubiG [b2232].
- 2-Octaprenyl-6-methoxyphenol + 2 ATP C10H12N5O13P3 + 3 H2O + NAD+ -> 2 ADP C10H12N5O10P2 + 2-Octaprenyl-6-methoxy-1,4-benzoquinol + 3 H+ + NADH + 2 Phosphate in the cytosol. 2-octaprenyl-6-methoxyphenol hydroxylase (anaerobic), no gene assigned.
- 2-Octaprenyl-6-methoxy-1,4-benzoquinol + S-Adenosyl-L-methionine -> S-Adenosyl-L-homocysteine + 2-Octaprenyl-3-methyl-6-methoxy- 1,4-benzoquinol + H+ in the cytosol. 2-Octaprenyl-6-methoxy-benzoquinol methylase (EC 2.1.1.201), encoded by ubiE [b3833].
- 2-Octaprenyl-3-methyl-6-methoxy- 1,4-benzoquinol + 0.5 O2 -> 2-Octaprenyl-3-methyl-5-hydroxy-6-methoxy-1,4-benzoquinol in the cytosol. 2-Octaprenyl-3-methyl-6-methoxy-1,4-benzoquinol hydroxylase, encoded by ubiF [b0662].
- 2-Octaprenyl-3-methyl-5-hydroxy-6-methoxy-1,4-benzoquinol + S-Adenosyl-L-methionine -> S-Adenosyl-L-homocysteine + H+ + Ubiquinol-8 in the cytosol. 3-Dimethylubiquinonol 3-methyltransferase (EC 2.1.1.64), encoded by ubiG [b2232].
- 2-Octaprenyl-3-methyl-6-methoxy- 1,4-benzoquinol + 2 ATP C10H12N5O13P3 + 3 H2O + NAD+ -> 2 ADP C10H12N5O10P2 + 2-Octaprenyl-3-methyl-5-hydroxy-6-methoxy-1,4-benzoquinol + 3 H+ + NADH + 2 Phosphate in the cytosol. 2-Octaprenyl-3-methyl-6-methoxy-1,4-benzoquinol hydroxylase (anaerobic), no gene assigned.
- Farnesyl diphosphate + 8 Isopentenyl diphosphate -> 8 Diphosphate + Undecaprenyl diphosphate in the cytosol. Undecaprenyl diphosphate synthase (EC 2.5.1, 2.5.1.31, 2.5.1.), encoded by ispU [b0174].
- Isopentenyl diphosphate <-> Dimethylallyl diphosphate in the cytosol. Isopentenyl-diphosphate D-isomerase (EC 5.3.3.2), encoded by idi [b2889].
- H+ + 1-hydroxy-2-methyl-2-(E)-butenyl 4-diphosphate + NADH -> H2O + NAD+ + Isopentenyl diphosphate in the cytosol. 1-hydroxy-2-methyl-2-(E)-butenyl 4-diphosphate reductase (ipdp) (EC 1.17.1.2), encoded by ispH [b0029].
- 1-deoxy-D-xylulose 5-phosphate + NAD+ + O-Phospho-4-hydroxy-L-threonine -> CO2 + H+ + 2 H2O + Pyridoxine 5'-phosphate + NADH + Phosphate in the cytosol. Pyridoxine 5'-phosphate synthase, encoded by pdxA [b0052] and pdxJ [b2564].
- Pyridoxine 5'-phosphate + NAD+ -> H+ + NADH + Pyridoxal 5'-phosphate in the cytosol. Pyridoxine 5'-phosphate oxidase (anaerboic, no gene assigned.
- ATP C10H12N5O13P3 + Dehydroglycine + 1-deoxy-D-xylulose 5-phosphate + H+ + NADPH + IscS with bound sulfur -> 4-Methyl-5-(2-phosphoethyl)-thiazole + AMP C10H12N5O7P + CO2 + 2 H2O + NADP+ + IscS sulfur acceptor protein + Diphosphate in the cytosol. Thiazole phosphate synthesis, encoded by thiI [b0423] and iscS [b2530] and thiH [b3990] and thiF [b3992] and thiS [b4407].
- 2-Methyl-4-amino-5-hydroxymethylpyrimidine diphosphate + 4-Methyl-5-(2-phosphoethyl)-thiazole + H+ -> Diphosphate + Thiamin monophosphate in the cytosol. Thiamine-phosphate diphosphorylase (EC 2.5.1.3), encoded by thiE [b3993].
- ATP C10H12N5O13P3 + Thiamin monophosphate -> ADP C10H12N5O10P2 + Thiamine diphosphate in the cytosol. Thiamine-phosphate kinase (EC 2.7.4.16), encoded by thiL [b0417].
- L-Cysteine + IscS sulfur acceptor protein -> L-Alanine + IscS with bound sulfur in the cytosol. ISC Cysteine desulfuration, encoded by iscS [b2530].
- L-Alanine + Pimeloyl-[acyl-carrier protein] -> 8-Amino-7-oxononanoate + Acyl carrier protein + CO2 in the cytosol. 8-amino-7-oxononanoate synthase (EC 2.3.1.47), encoded by bioF [b0776].
- 8-Amino-7-oxononanoate + S-Adenosyl-L-methionine <-> S-Adenosyl-4-methylthio-2-oxobutanoate + 7,8-Diaminononanoate in the cytosol. Adenosylmethionine-8-amino-7-oxononanoate transaminase (EC 2.6.1.62), encoded by bioA [b0774].
- ATP C10H12N5O13P3 + 7,8-Diaminononanoate + CO2 -> ADP C10H12N5O10P2 + Dethiobiotin + 3 H+ + Phosphate in the cytosol. Dethiobiotin synthase (EC 6.3.3.3), encoded by bioD [b0778].
- [2Fe-2S] iron-sulfur cluster + S-Adenosyl-L-methionine + Dethiobiotin -> [2Fe-1S] desulfurated iron-sulfur cluster + 5'-Deoxyadenosine + Biotin + H+ + L-Methionine in the cytosol. Biotin synthase, encoded by bioB [b0775].
- [2Fe-1S] desulfurated iron-sulfur cluster + IscS with bound sulfur + IscU scaffold protein -> 4 H+ + IscS sulfur acceptor protein + IscU with bound [2Fe-2S] cluster in the cytosol. ISC [2Fe-2S] regeneration, encoded by iscU [b2529] and iscS [b2530].
- FADH2 + 2 Fe2+ + 2 IscS with bound sulfur + IscU with bound [2Fe-2S] cluster -> FAD + 6 H+ + 2 IscS sulfur acceptor protein + IscU with two bound [2Fe-2S] clusters in the cytosol. ISC [2Fe-2S] Synthesis II, encoded by iscU [b2529] and iscS [b2530] and cyaY [b3807].
- FADH2 + 2 H+ + IscU with two bound [2Fe-2S] clusters -> FAD + IscU with bound [4Fe-4S] cluster in the cytosol. ISC [4Fe-4S] Reduction, encoded by iscU [b2529].
- 4 H+ + IscU with bound [4Fe-4S] cluster -> [4Fe-4S] iron-sulfur cluster + IscU scaffold protein in the cytosol. ISC [4Fe-4S] Transfer, encoded by iscA [b2528] and iscU [b2529].
- [4Fe-4S] iron-sulfur cluster + 2 S-Adenosyl-L-methionine + Octanoate (protein bound) + H+ + NAD+ -> [2Fe-2S] iron-sulfur cluster + 2 Fe2+ + 2 5'-Deoxyadenosine + Lipoate (protein bound) + 2 L-Methionine + NADH in the cytosol. Lipoate synthase, encoded by lipA [b0628].
- 5'-Deoxyadenosine + H2O -> 5'-deoxyribose + Adenine in the cytosol. 5'-deoxyadenosine nuclosidase, encoded by mtn [b0159].
- Fe2+ + Protoporphyrin -> 2 H+ + Protoheme C34H30FeN4O4 in the cytosol. Ferrochelatase (EC 4.99.1.1), encoded by hemH [b0475].
- FADH2 + 2 Fe2+ + 2 IscS with bound sulfur + IscU scaffold protein -> FAD + 6 H+ + 2 IscS sulfur acceptor protein + IscU with bound [2Fe-2S] cluster in the cytosol. ISC [2Fe-2S] Synthesis, encoded by iscU [b2529] and iscS [b2530] and cyaY [b3807].
- 4 H+ + IscU with bound [2Fe-2S] cluster -> [2Fe-2S] iron-sulfur cluster + IscU scaffold protein in the cytosol. ISC [2Fe-2S] Transfer, encoded by iscA [b2528] and iscU [b2529].
- Fe2+ + Sirohydrochlorin -> 3 H+ + Siroheme C42H36FeN4O16 in the cytosol. Sirohydrochlorin ferrochelatase (EC 4.99.1.4), encoded by cysG [b3368].
- MoaD Protein with bound AMP + NADH + IscS with bound sulfur -> AMP C10H12N5O7P + MoaD Protein with thiocarboxylate + NAD+ + IscS sulfur acceptor protein in the cytosol. MoaD sulfuration (nadh, assumed), encoded by moaD [b0784] and iscS [b2530].
- Copper + Cyclic pyranopterin monophosphate + 2 MoaD Protein with thiocarboxylate -> 5 H+ + 2 MoaD Protein with carboxylate + Molybdopterin in the cytosol. Molybdopterin synthase, encoded by moaD [b0784] and moaE [b0785].
- ATP C10H12N5O13P3 + H+ + MoaD Protein with carboxylate -> MoaD Protein with bound AMP + Diphosphate in the cytosol. Molybdopterin synthase sulfurylase, encoded by moeB [b0826].
- ATP C10H12N5O13P3 + H+ + Molybdopterin -> Adenylated molybdopterin + Diphosphate in the cytosol. Molybdopterin adenylyltransferase (EC 2.7.7.75), encoded by mog [b0009].
- Molybdenum cofactor + Adenylated molybdopterin -> AMP C10H12N5O7P + Copper + Bis-molybdenum cofactor in the cytosol. Bis-molybdenum cofactor synthase, encoded by moeA [b0827].
- Bis-molybdenum cofactor + GTP C10H12N5O14P3 + H+ -> Bis-molybdopterin mono-guanine dinucleotide + Diphosphate in the cytosol. Bis-molybdopterin guanine dinucleotide synthase (single GDP), encoded by mobA [b3857] or (mobB [b3856] and mobA [b3857]).
- Bis-molybdopterin mono-guanine dinucleotide + GTP C10H12N5O14P3 + H+ -> Bis-molybdopterin guanine dinucleotide + Diphosphate in the cytosol. Bis-molybdopterin guanine dinucleotide synthase, encoded by mobA [b3857] or (mobB [b3856] and mobA [b3857]).
- 2 H+ + Molybdate + Adenylated molybdopterin -> AMP C10H12N5O7P + Copper + H2O + Molybdenum cofactor in the cytosol. Molybdenum cofactor synthase, encoded by moeA [b0827].
- CTP C9H12N3O14P3 + H+ + Molybdenum cofactor -> Molybdopterin cytosine dinucleotide + Diphosphate in the cytosol. Molybdopterin cytidine dinucleotide synthase, encoded by mocA [b2877].
- GTP C10H12N5O14P3 + H+ + Molybdenum cofactor -> Molybdopterin guanine dinucleotide + Diphosphate in the cytosol. Molybdopterin guanine dinucleotide synthase, encoded by mobA [b3857] or (mobB [b3856] and mobA [b3857]).
- ATP C10H12N5O13P3 + L-Glutamate + TRNA (Glu) -> AMP C10H12N5O7P + L-Glutamyl-tRNA(Glu) + Diphosphate in the cytosol. Glutamyl-tRNA synthetase (EC 6.1.1, 6.1.1.17, 6.1.1.24), encoded by gltX [b2400].
- L-Glutamyl-tRNA(Glu) + H+ + NADPH -> L-Glutamate 1-semialdehyde + NADP+ + TRNA (Glu) in the cytosol. Glutamyl-tRNA reductase (EC 1.2.1.70), encoded by hemA [b1210].
- L-Glutamate 1-semialdehyde <-> 5-Amino-4-oxopentanoate in the cytosol. Glutamate-1-semialdehyde aminotransferase (EC 5.4.3.8), encoded by hemL [b0154].
- 2 5-Amino-4-oxopentanoate -> H+ + 2 H2O + Porphobilinogen in the cytosol. Porphobilinogen synthase (EC 4.2.1.24), encoded by hemB [b0369].
- H2O + 4 Porphobilinogen -> Hydroxymethylbilane + 4 Ammonium in the cytosol. Hydroxymethylbilane synthase (EC 2.5.1.61, 4.3.1.8), encoded by hemC [b3805].
- Hydroxymethylbilane -> H2O + Uroporphyrinogen III in the cytosol. Uroporphyrinogen-III synthase (EC 4.2.1.75), encoded by hemD [b3804].
- 2 S-Adenosyl-L-methionine + Uroporphyrinogen III -> 2 S-Adenosyl-L-homocysteine + Dihydrosirohydrochlorin + H+ in the cytosol. Uroporphyrinogen methyltransferase (EC 2.1.1.107), encoded by cysG [b3368] or hemX [b3803].
- Dihydrosirohydrochlorin + NAD+ -> H+ + NADH + Sirohydrochlorin in the cytosol. Sirohydrochlorin dehydrogenase (NAD) (EC 1.3.1.76), encoded by cysG [b3368].
- 4 H+ + Uroporphyrinogen III -> 4 CO2 + Coproporphyrinogen III in the cytosol. Uroporphyrinogen decarboxylase (uroporphyrinogen III) (EC 4.1.1.37), encoded by hemE [b3997].
- 2 S-Adenosyl-L-methionine + Coproporphyrinogen III -> 2 5'-Deoxyadenosine + 2 CO2 + 2 L-Methionine + Protoporphyrinogen IX in the cytosol. Oxygen Independent coproporphyrinogen-III oxidase (EC 1.3.98.3, 1.3.99.22), encoded by hemN [b3867].
- 3 Fumarate + Protoporphyrinogen IX -> Protoporphyrin + 3 Succinate in the cytosol. Protoporphyrinogen oxidase (anaerobic) (EC 1.3.3.4), encoded by hemG [b3850].
- L-Glutamate + 2-Oxo-3-hydroxy-4-phosphobutanoate <-> 2-Oxoglutarate + O-Phospho-4-hydroxy-L-threonine in the cytosol. O-Phospho-4-hydroxy-L-threonine:2-oxoglutarate aminotransferase (EC 2.6.1.52), encoded by serC [b0907].
- 2-Oxoglutarate + H+ + Isochorismate -> 2-succinyl-5-enolpyruvyl-6-hydroxy-3-cyclohexene-1-carboxylate + CO2 in the cytosol. 2-succinyl-5-enolpyruvyl-6-hydroxy-3-cyclohexene-1-carboxylate synthase (EC 2.2.1.9), encoded by menD [b2264].
- 2-succinyl-5-enolpyruvyl-6-hydroxy-3-cyclohexene-1-carboxylate -> 2-Succinyl-6-hydroxy-2,4-cyclohexadiene-1-carboxylate + Pyruvate in the cytosol. 2-succinyl-6-hydroxy-2,4-cyclohexadiene 1-carboxylate synthase (EC 4.2.99.20), encoded by menH [b2263].
- 2-Succinyl-6-hydroxy-2,4-cyclohexadiene-1-carboxylate -> H2O + O-Succinylbenzoate in the cytosol. O-succinylbenzoate-CoA synthase (EC 4.2.1.113), encoded by menC [b2261].
- ATP C10H12N5O13P3 + CoA + O-Succinylbenzoate -> AMP C10H12N5O7P + Diphosphate + O-Succinylbenzoyl-CoA in the cytosol. O-succinylbenzoate-CoA ligase (EC 6.2.1.26), encoded by menE [b2260].
- H+ + O-Succinylbenzoyl-CoA -> 1,4-dihydroxy-2-napthoyl-CoA + H2O in the cytosol. 1,4-dihydroxy-2-napthoyl-CoA synthase, encoded by menB [b2262].
- 1,4-dihydroxy-2-napthoyl-CoA + H2O -> 1,4-Dihydroxy-2-naphthoate + CoA + H+ in the cytosol. 1,4-dihydroxy-2-napthoyl-CoA thioesterase, encoded by ybgC [b0736].
- Adenosyl cobinamide + ATP C10H12N5O13P3 -> Adenosyl cobinamide phosphate + ADP C10H12N5O10P2 + H+ in the cytosol. Adenosyl cobinamide kinase (EC 2.7.1.156), encoded by cobU [b1993].
- Adenosyl cobinamide phosphate + GTP C10H12N5O14P3 + H+ -> Adenosine-GDP-cobinamide + Diphosphate in the cytosol. Adenosyl cobinamide phosphate guanyltransferase (EC 2.7.7.62), encoded by cobU [b1993].
- 5-amino-1-(5-phospho-D-ribosyl)imidazole + H2O + NAD+ -> 4-Amino-2-methyl-5-phosphomethylpyrimidine + 2 Formate + 3 H+ + NADH in the cytosol. 4-amino-2-methyl-5-phosphomethylpyrimidine synthetase, encoded by thiC [b3994].
- 4-Amino-2-methyl-5-phosphomethylpyrimidine + ATP C10H12N5O13P3 -> ADP C10H12N5O10P2 + 2-Methyl-4-amino-5-hydroxymethylpyrimidine diphosphate in the cytosol. Phosphomethylpyrimidine kinase (EC 2.7.4.7), encoded by thiD [b2103].
- L-Aspartate + H+ -> Beta-Alanine + CO2 in the cytosol. Aspartate 1-decarboxylase (EC 4.1.1.11, 4.1.1.15), encoded by panD [b0131].
- Beta-Alanine + ATP C10H12N5O13P3 + (R)-Pantoate -> AMP C10H12N5O7P + H+ + (R)-Pantothenate + Diphosphate in the cytosol. Pantothenate synthase (EC 6.3.2.1), encoded by panC [b0133].
- ATP C10H12N5O13P3 + (R)-Pantothenate -> ADP C10H12N5O10P2 + D-4'-Phosphopantothenate + H+ in the cytosol. Pantothenate kinase (EC 2.7.1.33), encoded by coaA [b3974].
- D-4'-Phosphopantothenate + CTP C9H12N3O14P3 + L-Cysteine -> N-((R)-4-Phosphopantothenoyl)-L-cysteine + CMP C9H12N3O8P + H+ + Diphosphate in the cytosol. Phosphopantothenate-cysteine ligase (EC 6.3.2.5), encoded by dfp [b3639].
- N-((R)-4-Phosphopantothenoyl)-L-cysteine + H+ -> CO2 + Pantetheine 4'-phosphate in the cytosol. Phosphopantothenoylcysteine decarboxylase (EC 4.1.1.36), encoded by dfp [b3639].
- ATP C10H12N5O13P3 + H+ + Pantetheine 4'-phosphate -> Dephospho-CoA + Diphosphate in the cytosol. Pantetheine-phosphate adenylyltransferase (EC 2.7.7.3), encoded by coaD [b3634].
- ATP C10H12N5O13P3 + Dephospho-CoA -> ADP C10H12N5O10P2 + CoA + H+ in the cytosol. Dephospho-CoA kinase (EC 2.7.1.24), encoded by coaE [b0103].
- ATP C10H12N5O13P3 + Dephospho-CoA -> 2'-(5''-triphosphoribosyl)-3'-dephospho-CoA + Adenine in the cytosol. Triphosphoribosyl-dephospho-CoA synthase (EC 2.4.2.52), encoded by citG [b0613].
- L-Aspartate + O2 -> H+ + Hydrogen peroxide + Iminoaspartate in the cytosol. L-aspartate oxidase (EC 1.4.3.16), encoded by nadB [b2574].
- Dihydroxyacetone phosphate + Iminoaspartate -> 2 H2O + Phosphate + Quinolinate in the cytosol. Quinolinate synthase (EC 2.5.1.72), encoded by nadA [b0750].
- 2 H+ + 5-Phospho-alpha-D-ribose 1-diphosphate + Quinolinate -> CO2 + Nicotinate D-ribonucleotide + Diphosphate in the cytosol. Nicotinate-nucleotide diphosphorylase (carboxylating) (EC 2.4.2.19), encoded by nadC [b0109].
- ATP C10H12N5O13P3 + Cob(I)alamin + H+ <-> Adenosylcobalamin + Inorganic triphosphate in the cytosol. Cob(I)alamin adenosyltransferase (EC 2.5.1.17), encoded by btuR [b1270].
- ATP C10H12N5O13P3 + 7-deaza-7-carboxyguanine + Ammonium -> ADP C10H12N5O10P2 + H+ + H2O + Phosphate + 7-cyano-7-carbaguanine in the cytosol. 7-cyano-7-carbaguanine synthase (EC 6.3.4.20), encoded by queC [b0444].
- Chorismate -> 4-Hydroxybenzoate + Pyruvate in the cytosol. Chorismate pyruvate lyase (EC 4.1.3.40), encoded by ubiC [b4039].
- GTP C10H12N5O14P3 + H2O -> Cyclic pyranopterin monophosphate + Diphosphate in the cytosol. Cyclic pyranopterin monophosphate synthase (EC 4.1.99.18), encoded by moaA [b0781] and moaC [b0783].
- D-Ribulose 5-phosphate -> 3,4-dihydroxy-2-butanone 4-phosphate + Formate + H+ in the cytosol. 3,4-Dihydroxy-2-butanone-4-phosphate synthase (EC 4.1.99.12), encoded by ribB [b3041].
- 4-(1-D-Ribitylamino)-5-aminouracil + 3,4-dihydroxy-2-butanone 4-phosphate -> 6,7-Dimethyl-8-(1-D-ribityl)lumazine + 2 H2O + Phosphate in the cytosol. Riboflavin synthase (EC 2.5.1.78, 2.5.1.9), encoded by ribC [b1662].
- 2 6,7-Dimethyl-8-(1-D-ribityl)lumazine -> 4-(1-D-Ribitylamino)-5-aminouracil + Riboflavin C17H20N4O6 in the cytosol. Riboflavin synthase (EC 2.5.1.9), encoded by ribE [b0415].
- ATP C10H12N5O13P3 + Riboflavin C17H20N4O6 -> ADP C10H12N5O10P2 + FMN C17H19N4O9P + H+ in the cytosol. Riboflavin kinase (EC 2.7.1.26), encoded by ribF [b0025].
- ATP C10H12N5O13P3 + FMN C17H19N4O9P + H+ -> FAD + Diphosphate in the cytosol. FMN adenylyltransferase (EC 2.7.7.2), encoded by ribF [b0025].
- ATP C10H12N5O13P3 + 1-deoxy-D-xylulose -> ADP C10H12N5O10P2 + 1-deoxy-D-xylulose 5-phosphate + H+ in the cytosol. 1-Deoxy-D-xylulose kinase (EC 2.7.1), encoded by xylB [b3564].
- D-Erythrose 4-phosphate + H2O + NAD+ <-> 4-Phospho-D-erythronate + 2 H+ + NADH in the cytosol. Erythrose 4-phosphate dehydrogenase (EC 1.2.1.72), encoded by gapA [b1779] or epd [b2927].
- 4-Phospho-D-erythronate + NAD+ <-> 2-Oxo-3-hydroxy-4-phosphobutanoate + H+ + NADH in the cytosol. Erythronate 4-phosphate (4per) dehydrogenase (EC 1.1.1.290), encoded by pdxB [b2320].
- FAD + H+ + NADH -> FADH2 + NAD+ in the cytosol. FAD reductase (EC 1.5.1.36, 1.5.1.37, 1.5.1.45), encoded by fre [b3844].
- Oxidized glutathione + H+ + NADPH <-> 2 Reduced glutathione + NADP+ in the cytosol. Glutathione oxidoreductase (EC 1.8.1.7), encoded by gor [b3500].
- Reduced glutathione + H2O -> Cys Gly C5H10N2O3S + L-Glutamate in the periplasm. Glutathione hydralase (periplasmic) (EC 3.4.19, 3.4.19.13), encoded by ggt [b3447].
- GTP C10H12N5O14P3 + H2O -> 2-Amino-4-hydroxy-6-(erythro-1,2,3-trihydroxypropyl)dihydropteridine triphosphate + Formate + H+ in the cytosol. GTP cyclohydrolase I (EC 3.5.4.16), encoded by folE [b2153].
- 2-Amino-4-hydroxy-6-(erythro-1,2,3-trihydroxypropyl)dihydropteridine triphosphate + H2O -> Dihydroneopterin monophosphate + H+ + Diphosphate in the cytosol. Dihydroneopterin triphosphate pyrophosphatase (EC 3.6.1.67), encoded by mutT [b0099] or nudB [b1865].
- Dihydroneopterin monophosphate + H2O -> Dihydroneopterin + Phosphate in the cytosol. Dihydroneopterin monophosphate dephosphorylase (EC 3.6.1, 3.6.1.-), no gene assigned.
- Dihydroneopterin <-> 6-hydroxymethyl dihydropterin + Glycolaldehyde in the cytosol. Dihydroneopterin aldolase reversible (EC 4.1.2.25), encoded by folB [b3058].
- 6-hydroxymethyl dihydropterin + ATP C10H12N5O13P3 -> 6-hydroxymethyl-dihydropterin pyrophosphate + AMP C10H12N5O7P + H+ in the cytosol. 6-hydroxymethyl-dihydropterin pyrophosphokinase (EC 2.7.6.3), encoded by folK [b0142].
- GTP C10H12N5O14P3 + 3 H2O -> 2,5-Diamino-6-(ribosylamino)-4-(3H)-pyrimidinone 5'-phosphate + Formate + 2 H+ + Diphosphate in the cytosol. GTP cyclohydrolase II (25drapp) (EC 3.5.4.25), encoded by ribA [b1277].
- 2,5-Diamino-6-(ribosylamino)-4-(3H)-pyrimidinone 5'-phosphate + H+ + H2O -> 5-Amino-6-(5'-phosphoribosylamino)uracil + Ammonium in the cytosol. Diaminohydroxyphosphoribosylaminopryrimidine deaminase (25drapp) (EC 3.5.4.26), encoded by ribD [b0414].
- 5-Amino-6-(5'-phosphoribosylamino)uracil + H+ + NADPH -> 5-Amino-6-(5'-phosphoribitylamino)uracil + NADP+ in the cytosol. 5-amino-6-(5-phosphoribosylamino)uracil reductase (EC 1.1.1.193), encoded by ribD [b0414].
- 5-Amino-6-(5'-phosphoribitylamino)uracil + H2O -> 4-(1-D-Ribitylamino)-5-aminouracil + Phosphate in the cytosol. Pyrimidine phosphatase (EC 3.1.3.-, 3.1.3.104), no gene assigned.
- Chorismate <-> Isochorismate in the cytosol. Isochorismate synthase (EC 5.4.4.2), encoded by menF [b2265].
- H2O + Isochorismate -> 2,3-Dihydro-2,3-dihydroxybenzoate + Pyruvate in the cytosol. Isochorismatase (EC 3.3.2.1), encoded by entB [b0595].
- 2,3-Dihydro-2,3-dihydroxybenzoate + NAD+ <-> 2,3-Dihydroxybenzoate + H+ + NADH in the cytosol. 2,3-dihydro-2,3-dihydroxybenzoate dehydrogenase (EC 1.3.1.28), encoded by entA [b0596].
- 2,3-Dihydroxybenzoate + ATP C10H12N5O13P3 + H+ -> (2,3-Dihydroxybenzoyl)adenylate + Diphosphate in the cytosol. 2,3-dihydroxybenzoate adenylate synthase (EC 2.7.7.58), encoded by entE [b0594].
- 3 (2,3-Dihydroxybenzoyl)adenylate + 3 L-seryl-AMP -> 6 AMP C10H12N5O7P + Enterochelin + 9 H+ in the cytosol. Enterochelin synthase, encoded by entD [b0583].
- S-Adenosyl-L-methionine + Malonyl CoA C24H33N7O19P3S -> S-Adenosyl-L-homocysteine + Malonyl-CoA methyl ester in the cytosol. Malonyl-CoA methyltransferase, encoded by bioC [b0777].
- Malonyl-[acyl-carrier protein] + Malonyl-CoA methyl ester + H+ -> CO2 + CoA + 3-Oxo-glutaryl-[acyl-carrier protein] methyl ester in the cytosol. 3-Oxo-glutaryl-[ACP] methyl ester synthase, encoded by fabH [b1091].
- 3-Oxo-glutaryl-[acyl-carrier protein] methyl ester + H+ + NADPH -> 3-Hydroxyglutaryl-[acyl-carrier protein] methyl ester + NADP+ in the cytosol. 3-Oxo-glutaryl-[ACP] methyl ester reductase, encoded by fabG [b1093].
- 3-Hydroxyglutaryl-[acyl-carrier protein] methyl ester -> Enoylglutaryl-[acyl-carrier protein] methyl ester + H2O in the cytosol. 3-Oxo-glutaryl-[ACP] methyl ester dehydratase (EC 4.2.1.59), encoded by fabZ [b0180].
- Enoylglutaryl-[acyl-carrier protein] methyl ester + H+ + NADPH -> Glutaryl-[acyl-carrier protein] methyl ester + NADP+ in the cytosol. Enoylglutaryl-[ACP] methyl ester reductase (EC 1.3.1.10), encoded by fabI [b1288].
- Glutaryl-[acyl-carrier protein] methyl ester + Malonyl-[acyl-carrier protein] + H+ -> Acyl carrier protein + CO2 + 3-Oxo-pimeloyl-[acyl-carrier protein] methyl ester in the cytosol. 3-Oxo-pimeloyl-[ACP] methyl ester synthase, encoded by fabB [b2323].
- H+ + 3-Oxo-pimeloyl-[acyl-carrier protein] methyl ester + NADPH -> 3-Hydroxypimeloyl-[acyl-carrier protein] methyl ester + NADP+ in the cytosol. 3-Oxo-pimeloyl-[ACP] methyl ester reductase, encoded by fabG [b1093].
- 3-Hydroxypimeloyl-[acyl-carrier protein] methyl ester -> Enoylpimeloyl-[acyl-carrier protein] methyl ester + H2O in the cytosol. 3-Oxo-pimeloyl-[ACP] methyl ester dehydratase (EC 4.2.1.59), encoded by fabZ [b0180].
- Enoylpimeloyl-[acyl-carrier protein] methyl ester + H+ + NADPH -> NADP+ + Pimeloyl-[acyl-carrier protein] methyl ester in the cytosol. Enoylpimeloyl-[ACP] methyl ester reductase (EC 1.3.1.10), encoded by fabI [b1288].
- H2O + Pimeloyl-[acyl-carrier protein] methyl ester -> Methanol + Pimeloyl-[acyl-carrier protein] in the cytosol. Pimeloyl-[ACP] methyl ester esterase (EC 3.1.1.85), encoded by bioH [b3412].
- 3-Methyl-2-oxobutanoate + H2O + 5,10-Methylenetetrahydrofolate -> 2-Dehydropantoate + 5,6,7,8-Tetrahydrofolate in the cytosol. 3-methyl-2-oxobutanoate hydroxymethyltransferase (EC 2.1.2.11), encoded by panB [b0134].
- 2-Dehydropantoate + H+ + NADPH -> (R)-Pantoate + NADP+ in the cytosol. 2-dehydropantoate 2-reductase (EC 1.1.1.169), encoded by panE [b0425] or ilvC [b3774].
- ATP C10H12N5O13P3 + NAD+ -> ADP C10H12N5O10P2 + H+ + NADP+ in the cytosol. NAD kinase (EC 2.7.1.23), encoded by nadK [b2615].
- ATP C10H12N5O13P3 + Deamino-NAD+ + Ammonium -> AMP C10H12N5O7P + H+ + NAD+ + Diphosphate in the cytosol. NAD synthase (nh3) (EC 6.3.1.5, 6.3.5.1), encoded by nadE [b1740].
- ATP C10H12N5O13P3 + Octanoate (n-C8:0) + H+ -> AMP C10H12N5O7P + Octanoate (protein bound) + Diphosphate in the cytosol. Octanoate non-lipoylated apo domain ligase, encoded by lplA [b4386].
- ATP C10H12N5O13P3 + H+ + L-Serine <-> Diphosphate + L-seryl-AMP in the cytosol. (L-seryl)adenylate synthase, encoded by entF [b0586].
- S-Adenosyl-L-methionine + NADPH + L-Tyrosine -> P-Cresol + 5'-Deoxyadenosine + Dehydroglycine + H+ + L-Methionine + NADP+ in the cytosol. Tyrosine lyase (EC 4.1.99.19), encoded by thiG [b3991].

Subsystem: Cofactor and Prosthetic Group Biosynthesis